Cardiolipin Biosynthesis CL(14:0/16:1(9Z)/16:1(11Z)/24:0) (SMP0008299, PW009157)

Organism: Saccharomyces cerevisiae
Category: Metabolic

Description
The biosynthesis of cardiolipin (CL) begins in the endoplasmic reticulum. Glycerone phosphate interacts with an NADPH resulting in the release of NADP and glycerol 3-phosphate. Glycerol 3-phosphate reacts with glycerol-3-phosphate O-acyltransferase resulting in the release of 1-acyl-sn-glycerol 3-phosphate (lysophosphatidic acid or LysoPA). The resulting compound reacts with an acyl-CoA via lysophosphatidate acyltransferase, resulting in the release of a phosphatidic acid (PA or 1,2-diacyl-sn-glycerol 3-phosphate). Phosphatidic acid is transported to the mitochondrial outer membrane. Once in, it gets transported into the mitochondrial inner membrane. The phosphatidic acid reacts with cytidine triphosphate through a phosphatidate cytidyltransferase resulting in the release of a CDP-diacylglycerol (CDP-DG). The resulting compound reacts with a glycerol 3-phosphate through a CDP-diacylglycerol-glycerol-3-phosphate 3-phosphatidyltransferase resulting in the release of cytidine monophosphate and phosphatidylglycerophosphate (PGP). PGP reacts with phosphatidylglycerophosphatase GEP4 resulting in the release of phosphatidylglycerol (PG). PG reacts with a CDP-DG through a cardiolipin synthase resulting in the release of CL and cytidine monophosphate. Cardiolipin remodelling begins with the removal of an acyl chain to form 1-monolysocardiolipin (1-MLCL) via the lipase Cld1p. This is followed by the enzyme Taz1p transferring an acyl chain from a phospholipid (e.g. phosphatidylcholine) to reform cardiolipin.

Reactions
1. Hydrogen Ion + Glycerone phosphate + NADPH => NADP + Glycerol 3-phosphate
2. (2E)-Hexadecenoyl-CoA + Glycerol 3-phosphate => Coenzyme A + 1-palmitoylglycerol 3-phosphate; catalysed by Glycerol-3-phosphate O-acyltransferase (GPT2, SCT1)
3. Palmityl-CoA + 1-palmitoylglycerol 3-phosphate => Coenzyme A + PA(14:0/16:1(9Z)); catalysed by oleoyl-CoA: lysophosphatidate acyltransferase (LOA1, ALE1, TGL4, SLC1, TGL5)
4. Transport: PA(14:0/16:1(9Z)) [Mitochondrial Outer Membrane] => PA(14:0/16:1(9Z)) [Inner Membrane]; transporter: Ups1/Mdm35p heterodimer (UPS1, MDM35)
5. Transport: PA(14:0/16:1(9Z)) [Endoplasmic Reticulum] => PA(14:0/16:1(9Z)) [Mitochondrial Outer Membrane]; transporter: ERMES COMPLEX (MMM1, MDM12, MDM10, MDM34)
6. Cytidine triphosphate + Hydrogen Ion + PA(14:0/16:1(9Z)) => CDP-DG(14:0/16:1(9Z)) + Pyrophosphate; catalysed by Phosphatidate cytidylyltransferase (CDS1, TAM41); EC 2.7.7.41
7. CDP-DG(14:0/16:1(9Z)) + Glycerol 3-phosphate => Cytidine monophosphate + PGP(14:0/16:1(9Z)) + Hydrogen Ion; catalysed by CDP-diacylglycerol--glycerol-3-phosphate 3-phosphatidyltransferase (PGS1); EC 2.7.8.5
8. Water + PGP(14:0/16:1(9Z)) => PG(14:0/16:1(9Z)) + Phosphate; catalysed by Phosphatidylglycerophosphatase GEP4, mitochondrial (GEP4); EC 3.1.3.27
9. CDP-DG(16:1(11Z)/24:0) + PG(14:0/16:1(9Z)) => Cytidine monophosphate + CL(14:0/16:1(9Z)/16:1(11Z)/24:0) + Hydrogen Ion; catalysed by Cardiolipin synthase (CMP-forming) (CRD1); EC 2.7.8.41
10. CL(14:0/16:1(9Z)/16:1(11Z)/24:0) => CL(14:0/16:1(9Z)/16:1(11Z)/24:0) (the change is not specified)
11. CL(14:0/16:1(9Z)/16:1(11Z)/24:0) => 1-MLCL(0:0/16:0/16:0/16:0); catalysed by lipase Cldp1 (CENPK1137D_3078)
12. 1-MLCL(0:0/16:0/16:0/16:0) => 2-MLCL(16:0/16:0/16:0/0:0)
13. 2-MLCL(16:0/16:0/16:0/0:0) => 2-MLCL(16:0/16:0/16:0/0:0) (the change is not specified)
14. 2-MLCL(16:0/16:0/16:0/0:0) => CL(14:0/16:1(9Z)/16:1(11Z)/24:0); catalysed by transacylase Taz1p (CENPK1137D_1833)

Proteins
Glycerol-3-phosphate O-acyltransferase 2 (GPT2, P36148); Glycerol-3-phosphate O-acyltransferase 1 (SCT1, P32784); acyl-CoA:lyso-phospholipid acyltransferase (ALE1, Q08548); Probable 1-acyl-sn-glycerol-3-phosphate acyltransferase (SLC1, P33333); Lipase 4 (TGL4, P36165); Lysophosphatidic acid:oleoyl-CoA acyltransferase 1 (LOA1, Q06508); Lipase 5 (TGL5, Q12043); CDP-diacylglycerol--glycerol-3-phosphate 3-phosphatidyltransferase (PGS1, P25578); Phosphatidate cytidylyltransferase, mitochondrial (TAM41, P53230); Phosphatidylglycerophosphatase GEP4, mitochondrial (GEP4, P38812); Protein UPS1, mitochondrial (UPS1, Q05776); Mitochondrial distribution and morphology protein 34 (MDM34, P53083); Phosphatidate cytidylyltransferase (CDS1, P38221); Mitochondrial distribution and morphology protein 35 (MDM35, O60200); Maintenance of mitochondrial morphology protein 1 (MMM1, P41800); Mitochondrial distribution and morphology protein 10 (MDM10, P18409); Mitochondrial distribution and morphology protein 12 (MDM12, Q92328); Cardiolipin synthase (CMP-forming) (CRD1, Q07560); lipase Cldp1 (CENPK1137D_3078, N1P9W4); transacylase Taz1p (CENPK1137D_1833, N1NWI7)

Metabolites
(2E)-Hexadecenoyl-CoA; 1-MLCL(0:0/16:0/16:0/16:0); 1-palmitoylglycerol 3-phosphate; 2-MLCL(16:0/16:0/16:0/0:0); CDP-DG(14:0/16:1(9Z)); CDP-DG(16:1(11Z)/24:0); CL(14:0/16:1(9Z)/16:1(11Z)/24:0); Coenzyme A; Cytidine monophosphate; Cytidine triphosphate; Glycerol 3-phosphate; Glycerone phosphate; Hydrogen Ion; NADP; NADPH; PA(14:0/16:1(9Z)); PG(14:0/16:1(9Z)); PGP(14:0/16:1(9Z)); Palmityl-CoA; Phosphate; Pyrophosphate; Water